Reactions with no subsystem in an organism or community that the file does not name
Subsystem of 135 (SBRG/bigg_models), a genome-scale metabolic model of an organism or community that the file does not name. It holds 13 reactions and 12 genes.

1. Ec_biomass_iJO1366_core_53p95M
   0.612638 Glycine [cytosol] + 0.000323 nickel [cytosol] + 0.026166 dATP [cytosol] + 0.000223 S-Adenosyl-L-methionine [cytosol] + 0.000122 bis-molybdopterin guanine dinucleotide [cytosol] + 0.513689 L-Alanine [cytosol] + 54.1248 ATP [cytosol] + 2.6e-05 [2Fe-2S] iron-sulfur cluster [cytosol] + 0.056843 L-Tryptophan [cytosol] + 0.195193 potassium [cytosol] + 0.000341 Zinc [cytosol] + 0.094738 L-Histidine [cytosol] + 0.008675 magnesium [cytosol] + 0.000709 Cu2+ [cytosol] + 0.000223 Flavin adenine dinucleotide oxidized [cytosol] + 0.013013 Ammonium [cytosol] + 0.001831 Nicotinamide adenine dinucleotide [cytosol] + 2e-06 Biotin [cytosol] + 0.000223 Siroheme [cytosol] + 0.000223 5,6,7,8-Tetrahydrofolate [cytosol] + 0.006715 Fe2+ [cytosol] + 0.26316 L-Glutamate [cytosol] + 5.5e-05 Undecaprenyl diphosphate [cytosol] + 0.026166 dTTP [cytosol] + 0.343161 L-Lysine [cytosol] + 0.007808 Fe3+ [cytosol] + 0.00026 [4Fe-4S] iron-sulfur cluster [cytosol] + 0.215792 L-Serine [cytosol] + 0.241055 L-Asparagine [cytosol] + 0.000691 Mn2+ [cytosol] + 0.144104 UTP [cytosol] + 2.5e-05 Co2+ [cytosol] + 0.054154 phosphatidylethanolamine (dihexadec-9enoyl, n-C16:1) [cytosol] + 0.215096 GTP [cytosol] + 0.017868 phosphatidylethanolamine (dihexadecanoyl, n-C16:0) [cytosol] + 0.450531 L-Leucine [cytosol] + 0.000223 5,10-Methylenetetrahydrofolate [cytosol] + 0.253687 L-Threonine [cytosol] + 0.02106 phosphatidylethanolamine (dihexadec-9enoyl, n-C16:1) [periplasm] + 0.241055 L-Aspartate [cytosol] + 0.137896 L-Tyrosine [cytosol] + 0.423162 L-Valine [cytosol] + 0.000223 Protoheme [cytosol] + 0.027017 dGTP [cytosol] + 0.290529 L-Isoleucine [cytosol] + 0.133508 CTP [cytosol] + 0.221055 L-Proline [cytosol] + 0.09158 L-Cysteine [cytosol] + 0.26316 L-Glutamine [cytosol] + 0.000223 Pyridoxal 5'-phosphate [cytosol] + 0.000223 10-Formyltetrahydrofolate [cytosol] + 7e-06 Molybdate [cytosol] + 0.005205 Calcium [cytosol] + 0.000223 Riboflavin [cytosol] + 48.6015 H2O [cytosol] + 0.000447 Nicotinamide adenine dinucleotide phosphate [cytosol] + 0.185265 L-Phenylalanine [cytosol] + 0.000223 2-Octaprenyl-6-hydroxyphenol [cytosol] + 0.027017 dCTP [cytosol] + 0.000576 Coenzyme A [cytosol] + 0.000223 Thiamine diphosphate [cytosol] + 0.019456 KDO(2)-lipid IV(A) [extracellular] + 0.045946 phosphatidylethanolamine (dihexadecanoyl, n-C16:0) [periplasm] + 0.005205 Chloride [cytosol] + 0.013894 two disacharide linked murein units, pentapeptide crosslinked tetrapeptide (A2pm->D-ala) (middle of chain) [periplasm] + 0.004338 Sulfate [cytosol] + 0.153686 L-Methionine [cytosol] + 0.295792 L-Arginine [cytosol] => 53.95 ADP [cytosol] + 53.9457 Phosphate [cytosol] + 53.95 H+ [cytosol] + 0.773903 Diphosphate [cytosol]

2. UDP-N-acetylglucosamine 4-epimerase, EC 5.1.3.2, 5.1.3.7
   UDP-N-acetyl-D-glucosamine => UDP-N-acetyl-D-galactosamine  (cytosol)
   Genes: gne

3. LPS heptose kinase II (LPS core synthesis)
   ATP + heptosyl-phospho-heptosyl-heptosyl-kdo2-lipidA => ADP + phospho-heptosyl-phospho-heptosyl-heptosyl-kdo2-lipidA + H+  (cytosol)
   Genes: rfaY

4. Glucosyltransferase II (LPS core synthesis)
   UDPglucose + galactosyl-glucosyl-inner core oligosaccharide lipid A => UDP + glucosyl-galactosyl-glucosyl-inner core oligosaccharide lipid A + H+  (cytosol)
   Genes: rfaI

5. Glucosyltransferase III (LPS core synthesis)
   UDPglucose + glucosyl-galactosyl-glucosyl-inner core oligosaccharide lipid A => H+ + glucosyl-glucosyl-galactosyl-glucosyl-inner core oligosaccharide lipid A + UDP  (cytosol)
   Genes: ECIAI1_3796

6. 2-Methylacetyl-CoA thiolase, EC 2.3.1.16, 2.3.1.9
   2-Methyl-3-acetoacetyl-CoA + Coenzyme A => Acetyl-CoA + Propanoyl-CoA  (cytosol)
   Genes: ECIAI1_1489

7. Ec_biomass_iJO1366_WT_53p95M
   0.595297 Glycine [cytosol] + 0.092056 L-Histidine [cytosol] + 0.024805 dATP [cytosol] + 0.246506 L-Threonine [cytosol] + 0.000658 Mn2+ [cytosol] + 0.007428 Fe3+ [cytosol] + 7e-06 molybdopterin cytosine dinucleotide [cytosol] + 0.004957 phosphatidylethanolamine (dioctadec-11-enoyl, n-C18:1) [cytosol] + 0.005448 two disacharide linked murein units, tetrapeptide corsslinked tetrapeptide (A2pm->D-ala) (middle of chain) [periplasm] + 0.154187 Glycogen [cytosol] + 0.008253 magnesium [cytosol] + 0.18569 potassium [cytosol] + 0.004892 Phosphatidylglycerol (dihexadecanoyl, n-C16:0) [periplasm] + 3.1e-05 Malonyl-CoA [cytosol] + 0.000248 [4Fe-4S] iron-sulfur cluster [cytosol] + 0.000307 nickel [cytosol] + 0.000223 Pyridoxal 5'-phosphate [cytosol] + 0.055234 L-Tryptophan [cytosol] + 0.012379 Ammonium [cytosol] + 5.5e-05 Undecaprenyl diphosphate [cytosol] + 0.000674 Cu2+ [cytosol] + 0.004439 Phosphatidylglycerol (dihexadec-9-enoyl, n-C16:1) [cytosol] + 0.000335 Nicotinamide adenine dinucleotide phosphate - reduced [cytosol] + 0.001787 Nicotinamide adenine dinucleotide [cytosol] + 2e-06 Biotin [cytosol] + 0.282306 L-Isoleucine [cytosol] + 0.000223 5,6,7,8-Tetrahydrofolate [cytosol] + 0.006388 Fe2+ [cytosol] + 0.00118 cardiolipin (tetraoctadec-11-enoyl, n-C18:1) [periplasm] + 3e-06 lipoate (protein bound) [cytosol] + 0.000223 Flavin adenine dinucleotide oxidized [cytosol] + 0.149336 L-Methionine [cytosol] + 0.133993 L-Tyrosine [cytosol] + 0.000116 bis-molybdopterin guanine dinucleotide [cytosol] + 0.008151 core oligosaccharide lipid A [extracellular] + 0.03327 Putrescine [cytosol] + 0.234232 L-Asparagine [cytosol] + 0.000223 S-Adenosyl-L-methionine [cytosol] + 0.140101 UTP [cytosol] + 2.4e-05 Co2+ [cytosol] + 4.5e-05 Nicotinamide adenine dinucleotide - reduced [cytosol] + 0.003805 Phosphatidylglycerol (dihexadec-9-enoyl, n-C16:1) [periplasm] + 0.411184 L-Valine [cytosol] + 0.012366 phosphatidylethanolamine (dihexadecanoyl, n-C16:0) [cytosol] + 7e-06 molybdopterin guanine dinucleotide [cytosol] + 0.000605 two disacharide linked murein units, tripeptide crosslinked tetrapeptide (A2pm->D-ala) (middle of chain) [periplasm] + 0.002288 Phosphatidylglycerol (dioctadec-11-enoyl, n-C18:1) [cytosol] + 0.499149 L-Alanine [cytosol] + 0.00229 cardiolipin (tetrahexadec-9-enoyl, n-C16:1) [periplasm] + 0.000223 Ubiquinol-8 [cytosol] + 0.000223 Reduced glutathione [cytosol] + 0.024732 phosphatidylethanolamine (dihexadec-9enoyl, n-C16:1) [periplasm] + 0.234232 L-Aspartate [cytosol] + 0.000279 Acetyl-CoA [cytosol] + 0.009618 phosphatidylethanolamine (dihexadec-9enoyl, n-C16:1) [cytosol] + 0.333448 L-Lysine [cytosol] + 0.209121 GTP [cytosol] + 0.000223 Heme O [cytosol] + 0.000223 Protoheme [cytosol] + 0.001961 Phosphatidylglycerol (dioctadec-11-enoyl, n-C18:1) [periplasm] + 0.000223 Siroheme [cytosol] + 0.129799 CTP [cytosol] + 0.025612 dGTP [cytosol] + 0.012747 phosphatidylethanolamine (dioctadec-11-enoyl, n-C18:1) [periplasm] + 0.000223 Enterochelin [cytosol] + 0.214798 L-Proline [cytosol] + 0.005381 two linked disacharide tetrapeptide murein units (uncrosslinked, middle of chain) [periplasm] + 54.12 ATP [cytosol] + 0.255712 L-Glutamine [cytosol] + 0.000223 Menaquinol 8 [cytosol] + 0.000223 10-Formyltetrahydrofolate [cytosol] + 0.005707 Phosphatidylglycerol (dihexadecanoyl, n-C16:0) [cytosol] + 0.209684 L-Serine [cytosol] + 0.000223 chorismate [cytosol] + 0.000673 three disacharide linked murein units (tetrapeptide crosslinked tetrapeptide (A2pm->D-ala) & tetrapeptide corsslinked tetrapeptide (A2pm->D-ala)) (middle of chain) [periplasm] + 7e-06 Molybdate [cytosol] + 2.5e-05 [2Fe-2S] iron-sulfur cluster [cytosol] + 0.006744 Spermidine [cytosol] + 0.004952 Calcium [cytosol] + 0.000223 Riboflavin [cytosol] + 0.000223 Adenosylcobalamin [cytosol] + 48.7529 H2O [cytosol] + 9.8e-05 Succinyl-CoA [cytosol] + 0.000112 Nicotinamide adenine dinucleotide phosphate [cytosol] + 0.437778 L-Leucine [cytosol] + 0.000223 5-Methyltetrahydrofolate [cytosol] + 0.180021 L-Phenylalanine [cytosol] + 0.002944 cardiolipin (tetrahexadecanoyl, n-C16:0) [periplasm] + 0.000223 2-Demethylmenaquinol 8 [cytosol] + 0.255712 L-Glutamate [cytosol] + 0.025612 dCTP [cytosol] + 0.000168 Coenzyme A [cytosol] + 0.000223 Thiamine diphosphate [cytosol] + 0.000223 5,10-Methylenetetrahydrofolate [cytosol] + 0.001345 two linked disacharide tripeptide murein units (uncrosslinked, middle of chain) [periplasm] + 0.031798 phosphatidylethanolamine (dihexadecanoyl, n-C16:0) [periplasm] + 0.000324 Zinc [cytosol] + 0.004952 Chloride [cytosol] + 0.004126 Sulfate [cytosol] + 0.024805 dTTP [cytosol] + 0.28742 L-Arginine [cytosol] + 0.088988 L-Cysteine [cytosol] => 53.95 ADP [cytosol] + 53.9459 Phosphate [cytosol] + 53.95 H+ [cytosol] + 0.749831 Diphosphate [cytosol]

8. Transport of (r)-3-hydroxybutanoate [extraorganism-cytosol](passive)
   H+ [periplasm] + (R)-3-Hydroxybutanoate [periplasm] => (R)-3-Hydroxybutanoate [cytosol] + H+ [cytosol]
   Genes: ECIAI1_1487

9. FFSDr
   Sucrose 6-phosphate + H2O => D-Glucose 6-phosphate + D-Fructose  (cytosol)
   Genes: ECIAI1_2428

10. Raffinose hydrolyzing enzyme, EC 3.2.1.26
   Raffinose + H2O => D-Fructose + Melibiose  (cytosol)
   Genes: ECIAI1_2428

11. 3-oxoacid CoA-transferase (Succinyl-CoA: acetoacetate), EC 2.8.3.5
   Acetoacetate + Succinyl-CoA => Acetoacetyl-CoA + Succinate  (cytosol)
   Genes: (ECIAI1_1491) or (ECIAI1_1490)

12. UDP N acetylglucosamine 4 epimerase, EC 5.1.3.2, 5.1.3.7
   UDP-N-acetyl-D-glucosamine => UDP-N-acetyl-D-galactosamine  (cytosol)
   Genes: (ECIAI1_2111) or (ECIAI1_2117)

13. Cellobiose transport via PEP:Pyr PTS
   Phosphoenolpyruvate [cytosol] + cellobiose [extracellular] => 6-Phospho-beta-D-glucosyl-(1,4)-D-glucose [cytosol] + Pyruvate [periplasm]
   Genes: ECIAI1_1550